Dietary fiber binding in Mus musculus
Subsystem of Mus musculus (alejandrocs98/masters-thesis), a genome-scale metabolic model of Mus musculus. It holds 12 reactions.

reaction | equation | compartment | EC | gene rule | PMID
BGLUGCHe: Binding of betaglucans with glycocholate in the intestinal lumen, reducing serum cholsterol levels. | Beta-Glucans + Glycocholate → Beta Glucan-Glycocholate Complex | extracellular | - | - | -
BGLUTCHLe: Binding of betaglucans with taurocholate in the intestinal lumen, reducing serum cholsterol levels. | Beta-Glucans + Taurocholic acid → Beta Glucan-Taurocholic Acid Complex | extracellular | - | - | -
BGLUTDECHOe: Binding of betaglucans with taurodeoxycholate in the intestinal lumen, reducing serum cholsterol levels. | Beta-Glucans + Taurodeoxycholic Acid → Beta Glucan-Taurodeoxycholic Acid Complex | extracellular | - | - | -
GUMDCHAe: Binding of guar gums with deoxyxholic acid in the intestinal lumen, reducing serum cholsterol levels. | Deoxycholate + Gums → Guar Gum-Deoxyxholic Acid Complex | extracellular | - | - | -
GUMGCHLe: Binding of guar gums with glycocholate in the intestinal lumen, reducing serum cholsterol levels. | Glycocholate + Gums → Guar Gum-Glycocholate Complex | extracellular | - | - | -
GUMTCHOLe: Binding of guar gums with taurocholate in the intestinal lumen, reducing serum cholsterol levels. | Gums + Taurocholic acid → Guar Gum-Taurocholic Acid Complex | extracellular | - | - | -
PECDCHe: Binding of pectins with deoxycholic acid in the intestinal lumen, reducing serum cholsterol levels. | Deoxycholate + H+ + Pectin → Pectin-Deoxycholic Acid Complex | extracellular | - | - | -
PECGCHLe: Binding of pectins with glycocholate in the intestinal lumen, reducing serum cholsterol levels. | Glycocholate + H+ + Pectin → Pectin-Glycocholate Complex | extracellular | - | - | -
PECTCHLe: Binding of pectins with taurocholate in the intestinal lumen, reducing serum cholsterol levels. | H+ + Pectin + Taurocholic acid → Pectin-Taurocholic Acid Complex | extracellular | - | - | -
PSYGCHe: Binding of psyllium with glycocholate in the intestinal lumen, reducing serum cholsterol levels. | Glycocholate + Psyllium → Psillium-Glycocholic Acid Complex | extracellular | - | - | -
PSYTCHe: Binding of psyllium with taurocholate in the intestinal lumen, reducing serum cholsterol levels. | Psyllium + Taurocholic acid → Psyllium-Taurocholic Acid Complex | extracellular | - | - | -
PSYTDECHe: Binding of psyllium with taurodeoxycholate in the intestinal lumen, reducing serum cholsterol levels. | Psyllium + Taurodeoxycholic Acid → Psyllium-Taurodeoxycholic Acid Complex | extracellular | - | - | -